# Fatty acid metabolism - Microcaldota archaeon
KEGG pathway marv01212
Organism: Microcaldota archaeon (Prokaryotes > Archaea > Microcaldota > unclassified Microcaldota)
Projected from a reference pathway through KEGG orthologs, so not all of it need apply to this organism.
Only part of this genome's gene assignments is listed here.
Class: Pathway map

Reactions:
- 3-Oxohexanoyl-CoA <=> Butanoyl-CoA + Acetyl-CoA. Acetyl-CoA + Butanoyl-CoA <=> CoA + 3-Oxohexanoyl-CoA (R01177, EC 2.3.1.9). Catalysed by acetyl-CoA C-acetyltransferase: ARM1_0711.
- Acetoacetyl-CoA <=> Acetyl-CoA. 2 Acetyl-CoA <=> CoA + Acetoacetyl-CoA (R00238, EC 2.3.1.9). Catalysed by acetyl-CoA C-acetyltransferase: ARM1_0711.
